One subsystem of AAA028E20Balanced (celawson87/reverseEcology), a genome-scale metabolic model of an organism or community that the file does not name: 3 reactions and 1 gene.

1. D-Fructose-1,6-bisphosphate D-glyceraldehyde-3-phosphate-lyase, EC 4.1.2.13
   D-fructose-1,6-bisphosphate <-> Glyceraldehyde3-phosphate + Glycerone-phosphate  (cytoplasm)
   Genes: AAA028E20_AnnotatedGenome.CDS.914

2. D-Fructose 1-phosphate D-glyceraldehyde-3-phosphate-lyase, EC 4.1.2.13
   D-fructose-1-phosphate <-> Glycerone-phosphate + D-Glyceraldehyde  (cytoplasm)
   Genes: AAA028E20_AnnotatedGenome.CDS.914

3. Sedoheptulose 1,7-bisphosphate D-glyceraldehyde-3-phosphate-lyase, EC 4.1.2.13
   Sedoheptulose 1,7-bisphosphate <-> D-Erythrose4-phosphate + Glycerone-phosphate  (cytoplasm)
   Genes: AAA028E20_AnnotatedGenome.CDS.914

Subsystem: Hexitol degradation|Calvin-Benson cycle|Formaldehyde assimilation: Ribulose monophosphate pathway|Glycolysis and Gluconeogenesis